Exchange and demand reactions in Clostridium bolteae 90A9
Subsystem of EMBL GEMs Clostridium bolteae 90A9, a genome-scale metabolic model of Clostridium bolteae 90A9. It holds 176 reactions.

Boundary reactions, extracellular space, both ways: D-Glucose; H2O; H+; 2-Phosphoglycolate; L-Leucine; 3 Hydroxyphenylacetic acid; 4-Aminobenzoate; 4-Hydroxybenzaldehyde; L-Alanine; Chloride; 5-Dehydro-D-gluconate; Dextrin; L-Arabinose; Alpha-L-Arabinan (3 subunits); L Arabinitol; 4-Aminobutanoate; Acetaldehyde; N-Acetyl-D-glucosamine; Acetate; Choline; N-Acetylneuraminate; Phosphate; Riboflavin; Ammonium; Adenine; 2-Oxoglutarate; L-Malate; D-Alanyl-D-alanine; D-Alanine; Glycine; L-Threonine; L-Arginine; Allantoin; Cys-Gly; Maltose; D Arabinose; Fe3+; L-Lysine; Ornithine; L-Aspartate; Arsenite; Arsenate; Potassium; L-Proline; Cellobiose; Methanol; Alpha Methyl D glucoside; Beta Methylglucoside; R R 2 3 Butanediol; Butyrate (n-C4:0); Benzyl alcohol; Benzoate; Calcium; 1,5-Diaminopentane; N,N'-diacetylchitobiose; Citrate; Magnesium; Mn2+; Co2+; Zinc; Succinate; Formate; Oxalate; CO2; Carbon monoxide; Cytosine; Cu2+; O2; L-Glutamate; Cytidine; Diacetyl; Decanoate (n-C10:0); Deoxycytidine; 2-Dehydro-3-deoxy-D-gluconate; D-Lactate; Deoxyribose; D-Serine; D-Galacturonate; Hexadecanoate (n-C16:0); Tetradecanoate (n-C14:0); Ethanolamine; Ethanol; H2; Fe2+; Enterochelin; Fe-enterobactin; D-Fructose; L-Fucose; Fumarate; Sn-Glycero-3-phosphoethanolamine; Glycerophosphoglycerol; D-Galactose; Galactitol; D-Gluconate; D Gluconate; D-Glucarate; D-Glucuronate; Glycerol 3-phosphate; D-Glyceraldehyde; Glycine betaine; Glycerol; Guanine; Hydrogen sulfide; 4-Hydroxyphenylacetate; Hypoxanthine; Hexanoate (n-C6:0); Taurine; L-Idonate; L-Isoleucine; Myo-Inositol; Alpha L Arabinan; Lactose; L-Lactate; L-Lyxose; D-Malate; Maltoheptaose; D-Mannose; Mannotetraose; Two linked disacharide pentapeptide murein units (uncrosslinked, middle of chain); Two disacharide linked murein units, pentapeptide crosslinked tetrapeptide (A2pm->D-ala) (middle of chain); Two disacharide linked murein units, pentapeptide corsslinked tripeptide (A2pm->A2pm) (middle of chain); Three linked disacharide pentapeptide murein units (uncrosslinked, middle of chain); Three disacharide linked murein units (pentapeptide crosslinked tetrapeptide (A2pm->D-ala) tetrapeptide corsslinked tetrapeptide (A2pm->D-ala)) (middle of chain); Two disacharide linked murein units, tetrapeptide corsslinked tetrapeptide (A2pm->D-ala) (middle of chain); Three disacharide linked murein units (tetrapeptide crosslinked tetrapeptide (A2pm->D-ala) & tetrapeptide corsslinked tetrapeptide (A2pm->D-ala)) (middle of chain); Two linked disacharide pentapeptide and tetrapeptide murein units (uncrosslinked, middle of chain); Two linked disacharide tetrapeptide murein units (uncrosslinked, middle of chain); Two linked disacharide tetrapeptide and tripeptide murein units (uncrosslinked, middle of chain); Two linked disacharide pentapeptide and tripeptide murein units (uncrosslinked, middle of chain); Melibiose; L-Methionine; Molybdate; Undecaprenyl-diphospho-N-acetylmuramoyl-(N-acetylglucosamine)-L-ala-D-glu-meso-2,6-diaminopimeloyl-D-ala-D-ala; Undecaprenyl diphosphate; Methanesulfonate; NMN; Nitrite; Nitrate; Uridine; Undecaprenyl diphosphate galactose-rhamnose-mannose-abequose-acetyl; Octanoate (n-C8:0); Phenylacetic acid; (R)-Pantothenate; Propionate (n-C3:0); Psicoselysine; Putrescine; Pyruvate; Sulfate; Urate; L-Valine.

Boundary reactions, extracellular space, both ways: Raffinose; Spermidine; Urea; D-Ribose; L-Rhamnose; Salmochelin-S4-Fe-III; Salmochelin-S4; D-Sorbitol; Sulfite; Sulfur; Sucrose; L-tartrate; Thymidine; Toluene; Trehalose; Thiosulfate; UDP-N-acetyl-D-glucosamine; Undecaprenyl phosphate; Uracil; Xanthine; D-Xylose.

Boundary reactions, cytosol, leaves the system: 4-Hydroxy-benzyl alcohol; Bis-molybdopterin guanine dinucleotide; (2R,4S)-2-methyl-2,3,3,4-tetrahydroxytetrahydrofuran; Oxamate; Siroheme.